One subsystem of Lactobacillus plantarum strain FlyG7.1.6 (Tjmoutinho/Lactobacillus), a genome-scale metabolic model of Lactiplantibacillus plantarum: 3 reactions and 2 genes.
The model file names no subsystems; reactions are grouped by the subsystem or pathway that their identifiers have in BiGG, VMH, KEGG or MetaCyc, so a group may be only a fragment of its pathway.

1. L-Isoleucine:2-oxoglutarate aminotransferase, EC 2.6.1.42
   2-Oxoglutarate + L-Isoleucine <-> L-Glutamate + 3MOP  (cytosol)
   Genes: 1590_._618_._peg_._401 or 1590_._618_._peg_._402

2. L-Valine:2-oxoglutarate aminotransferase, EC 2.6.1.42, 2.6.1.6
   2-Oxoglutarate + L-Valine <-> L-Glutamate + 3-Methyl-2-oxobutanoate  (cytosol)
   Genes: 1590_._618_._peg_._401 or 1590_._618_._peg_._402

3. L-Leucine:2-oxoglutarate aminotransferase, EC 2.6.1.42, 2.6.1.6, 2.6.1.67
   2-Oxoglutarate + L-Leucine <-> L-Glutamate + 4MOP  (cytosol)
   Genes: 1590_._618_._peg_._401 or 1590_._618_._peg_._402

Genes: 1590_._618_._peg_._401, 1590_._618_._peg_._402

Subsystem: Valine, leucine and isoleucine degradation